Transport [c, p] in Saccharomyces cerevisiae S288C
Subsystem of The Consensus Genome-Scale Metabolic Model of Yeast (SysBioChalmers/yeast-GEM), a genome-scale metabolic model of Saccharomyces cerevisiae S288C. It holds 45 reactions and 4 genes.

reaction | equation | compartment | EC | gene rule | PMID
r_1111: ADP/ATP transporter | ADP [peroxisome] + ATP [cytoplasm] + H+ [peroxisome] => ADP [cytoplasm] + ATP [peroxisome] + H+ [cytoplasm] | several | - | ANT1 | -
r_1116: AMP/ATP transporter | AMP [peroxisome] + ATP [cytoplasm] + H+ [peroxisome] => AMP [cytoplasm] + ATP [peroxisome] + H+ [cytoplasm] | several | - | ANT1 | -
r_1236: octadecanoate (n-C18:0) transport | stearate [cytoplasm] <=> stearate [peroxisome] | several | - | PXA2 and PXA1 | 8993619
r_1610: 4-hydroxy-2-oxoglutarate transport | 4-hydroxy-2-oxoglutarate [cytoplasm] <=> 4-hydroxy-2-oxoglutarate [peroxisome] | several | - | - | -
r_1638: acetylcarnitine transport | O-acetylcarnitine [peroxisome] => O-acetylcarnitine [cytoplasm] | several | - | - | -
r_1647: AKG transporter, peroxisome | 2-oxoglutarate [cytoplasm] <=> 2-oxoglutarate [peroxisome] | several | - | - | -
r_1659: aspartate-glutamate transporter | L-aspartate [cytoplasm] + L-glutamate [peroxisome] <=> L-aspartate [peroxisome] + L-glutamate [cytoplasm] | several | - | - | -
r_1673: carnitine transport | (R)-carnitine [cytoplasm] => (R)-carnitine [peroxisome] | several | - | - | -
r_1674: carnitine-acetylcarnitine carrier | (R)-carnitine [cytoplasm] + O-acetylcarnitine [peroxisome] => (R)-carnitine [peroxisome] + O-acetylcarnitine [cytoplasm] | several | - | - | -
r_1695: CO2 transport | carbon dioxide [cytoplasm] <=> carbon dioxide [peroxisome] | several | - | - | -
r_1700: coenzyme A transport | coenzyme A [peroxisome] <=> coenzyme A [cytoplasm] | several | - | - | -
r_1747: diphosphate transport | diphosphate [cytoplasm] <=> diphosphate [peroxisome] | several | - | - | -
r_1770: fatty acid transport | decanoate [cytoplasm] <=> decanoate [peroxisome] | several | - | FAT1 | -
r_1771: fatty acid transport | laurate [cytoplasm] <=> laurate [peroxisome] | several | - | PXA2 and PXA1 | -
r_1772: fatty acid transport | myristate [cytoplasm] <=> myristate [peroxisome] | several | - | PXA2 and PXA1 | -
r_1774: fatty acid transport | palmitate [cytoplasm] <=> palmitate [peroxisome] | several | - | PXA2 and PXA1 | -
r_1775: fatty acid transport | palmitoleate [cytoplasm] <=> palmitoleate [peroxisome] | several | - | FAT1 | -
r_1776: fatty acid transport | octanoate [cytoplasm] <=> octanoate [peroxisome] | several | - | - | -
r_1817: glyoxylate transport | glyoxylate [cytoplasm] <=> glyoxylate [peroxisome] | several | - | - | -
r_1830: H+ diffusion | H+ [cytoplasm] <=> H+ [peroxisome] | several | - | - | -
r_1885: L-erythro-4-hydroxyglutamate transport | erythro-4-hydroxy-L-glutamic acid [cytoplasm] <=> erythro-4-hydroxy-L-glutamic acid [peroxisome] | several | - | - | -
r_1971: NMN transport | NMN [cytoplasm] <=> NMN [peroxisome] | several | - | - | -
r_1980: O2 transport | oxygen [cytoplasm] <=> oxygen [peroxisome] | several | - | - | -
r_1991: oxidized thioredoxin transport | TRX1 disulphide [cytoplasm] <=> TRX1 disulphide [peroxisome] | several | - | - | -
r_2037: reduced thioredoxin transport | TRX1 [cytoplasm] <=> TRX1 [peroxisome] | several | - | - | -
r_2087: tyrosine transport | L-tyrosine [cytoplasm] <=> L-tyrosine [peroxisome] | several | - | - | -
r_2098: water diffusion | H2O [cytoplasm] <=> H2O [peroxisome] | several | - | - | -
r_2219: fatty acyl-CoA transport via ABC system (C12:0) | ATP [cytoplasm] + H2O [cytoplasm] + lauroyl-CoA [cytoplasm] => ADP [cytoplasm] + H+ [cytoplasm] + lauroyl-CoA [peroxisome] + phosphate [cytoplasm] | several | - | PXA2 and PXA1 | 17010456
r_2220: fatty acyl-CoA transport via ABC system (C14:0) | ATP [cytoplasm] + H2O [cytoplasm] + myristoyl-CoA [cytoplasm] => ADP [cytoplasm] + H+ [cytoplasm] + myristoyl-CoA [peroxisome] + phosphate [cytoplasm] | several | - | PXA2 and PXA1 | 17010456
r_2221: fatty acyl-CoA transport via ABC system (C16:0) | ATP [cytoplasm] + H2O [cytoplasm] + palmitoyl-CoA [cytoplasm] => ADP [cytoplasm] + H+ [cytoplasm] + palmitoyl-CoA [peroxisome] + phosphate [cytoplasm] | several | - | PXA2 and PXA1 | 17010456
r_2222: fatty acyl-CoA transport via ABC system (C16:1) | ATP [cytoplasm] + H2O [cytoplasm] + palmitoleoyl-CoA(4-) [cytoplasm] => ADP [cytoplasm] + H+ [cytoplasm] + phosphate [cytoplasm] + palmitoleoyl-CoA(4-) [peroxisome] | several | - | PXA2 and PXA1 | 17010456
r_2223: fatty acyl-CoA transport via ABC system (C18:0) | ATP [cytoplasm] + H2O [cytoplasm] + stearoyl-CoA [cytoplasm] => ADP [cytoplasm] + H+ [cytoplasm] + phosphate [cytoplasm] + stearoyl-CoA [peroxisome] | several | - | PXA2 and PXA1 | 17010456
r_2224: fatty acyl-CoA transport via ABC system (C18:1) | ATP [cytoplasm] + H2O [cytoplasm] + oleoyl-CoA [cytoplasm] => ADP [cytoplasm] + H+ [cytoplasm] + oleoyl-CoA [peroxisome] + phosphate [cytoplasm] | several | - | PXA2 and PXA1 | 17010456
r_2225: fatty acyl-CoA transport via ABC system (C20:0) | ATP [cytoplasm] + H2O [cytoplasm] + icosanoyl-CoA [cytoplasm] => ADP [cytoplasm] + H+ [cytoplasm] + phosphate [cytoplasm] + icosanoyl-CoA [peroxisome] | several | - | PXA2 and PXA1 | 17010456
r_2226: fatty acyl-CoA transport via ABC system (C22:0) | ATP [cytoplasm] + H2O [cytoplasm] + docosanoyl-CoA [cytoplasm] => ADP [cytoplasm] + H+ [cytoplasm] + phosphate [cytoplasm] + docosanoyl-CoA [peroxisome] | several | - | PXA2 and PXA1 | 17010456
r_2227: fatty acyl-CoA transport via ABC system (C24:0) | ATP [cytoplasm] + H2O [cytoplasm] + tetracosanoyl-CoA [cytoplasm] => ADP [cytoplasm] + H+ [cytoplasm] + phosphate [cytoplasm] + tetracosanoyl-CoA [peroxisome] | several | - | PXA2 and PXA1 | 17010456
r_2228: fatty acyl-CoA transport via ABC system (C26:0) | ATP [cytoplasm] + H2O [cytoplasm] + hexacosanoyl-CoA [cytoplasm] => ADP [cytoplasm] + H+ [cytoplasm] + hexacosanoyl-CoA [peroxisome] + phosphate [cytoplasm] | several | - | PXA2 and PXA1 | 17010456
r_2229: butyrate (n-C4:0) transport, cytoplasm-peroxisome | butyrate [cytoplasm] <=> butyrate [peroxisome] | several | - | - | -
r_2230: hexanoate (n-C6:0) transport, cytoplasm-peroxisome | hexanoate [cytoplasm] <=> hexanoate [peroxisome] | several | - | - | -
r_2231: octadecenoate (n-C18:1) transport, cytoplasm-peroxisome | oleate [cytoplasm] <=> oleate [peroxisome] | several | - | PXA2 and PXA1 | -
r_4601: 3-(4-hydroxyphenyl)pyruvate transport | 3-(4-hydroxyphenyl)pyruvate [cytoplasm] + H+ [cytoplasm] <=> 3-(4-hydroxyphenyl)pyruvate [peroxisome] + H+ [peroxisome] | several | - | - | -
r_4686: propionate transport, cytosol | propionate [peroxisome] <=> propionate [cytoplasm] | several | - | - | -
r_1688: citrate/isocitrate antiport | citrate [cytoplasm] + isocitrate [peroxisome] <=> citrate [peroxisome] + isocitrate [cytoplasm] | several | - | - | -
r_1689: citrate/malate antiport | (S)-malate [cytoplasm] + citrate [peroxisome] <=> (S)-malate [peroxisome] + citrate [cytoplasm] | several | - | - | -
r_1930: malate/oxaloacetate shuttle | (S)-malate [peroxisome] + oxaloacetate [cytoplasm] <=> (S)-malate [cytoplasm] + oxaloacetate [peroxisome] | several | - | - | -

Genes: ANT1, PXA2, PXA1, FAT1